One subsystem of AGORA2 Salmonella enterica subsp enterica serovar Virchow str SL491, a genome-scale metabolic model of Salmonella enterica subsp enterica serovar Virchow str SL491, version 2.01: 6 reactions and 11 genes.

1. GTP:alpha-D-glucose-1-phosphate guanylyltransferase
   D-Glucose 1-phosphate + GTP + H+ → GDP-glucose + Diphosphate  (cytosol)
   Genes: WP_000011576.1 or SEV_RS20070

2. CDP-3,6-dideoxy-D-glucose 2-epimerase
   CDP-3,6-dideoxy-D-glucose ⇌ CDP-3,6-dideoxy-D-mannose  (cytosol)
   Genes: SEV_RS04730 or WP_000866676.1

3. ADP:glucose-1-phosphate adenylyltransferase
   ADP + D-Glucose 1-phosphate + H+ ⇌ ADP alpha-D-glucoside(2-) + phosphate  (cytosol)
   Genes: WP_001092255.1

4. Glucose-1-Phosphate Thymidylyltransferase, EC 2.7.7.24
   dTTP + D-Glucose 1-phosphate + H+ → dTDP-glucose(2-) + Diphosphate  (cytosol)
   Genes: WP_000676077.1 or SEV_RS04715

5. DTDPglucose 4, 6-Dehydratase, EC 4.2.1.46
   dTDP-glucose(2-) → dTDP-4-dehydro-6-deoxy-alpha-D-glucose(2-) + H2O  (cytosol)
   Genes: SEV_RS04720 or WP_000822143.1

6. ATP:D-ribose-5-phosphate 1-phosphotransferase
   ATP + alpha-D-Ribose 5-phosphate ⇌ ADP + H+ + D-Ribose 1,5-bisphosphate  (cytosol)
   Genes: WP_000068097.1 or SEV_RS15750

Subsystem: Nucleotide sugar metabolism